# Fatty acid metabolism - Bradyrhizobium symbiodeficiens
KEGG pathway bsym01212
Organism: Bradyrhizobium symbiodeficiens (Prokaryotes > Bacteria > Alphaproteobacteria > Bradyrhizobium)
Genes are placed on KEGG's reference pathway by orthology. The organism may not use every step.
Class: Pathway map

Fatty acid biosynthesis, elongation (module M00083, complete in this genome):
1. Acetyl-[acyl-carrier protein] + Malonyl-[acyl-carrier protein] => Acetoacetyl-[acp]. Acetyl-[acyl-carrier protein] + Malonyl-[acyl-carrier protein] <=> Acetoacetyl-[acp] + CO2 + Acyl-carrier protein (R04355, EC 2.3.1.179, 2.3.1.41). Catalysed by 3-oxoacyl-[acyl-carrier-protein] synthase I: fabB (CIT39_30610); 3-oxoacyl-[acyl-carrier-protein] synthase II: fabF (CIT39_05915), CIT39_11080, CIT39_11085, fabF (CIT39_12275).
2. Acetoacetyl-[acp] => (3R)-3-Hydroxybutanoyl-[acyl-carrier protein]. (3R)-3-Hydroxybutanoyl-[acyl-carrier protein] + NADP+ <=> Acetoacetyl-[acp] + NADPH + H+ (R04533, EC 1.1.1.100). Catalysed by 3-oxoacyl-[acyl-carrier protein] reductase: CIT39_00150, CIT39_00245, CIT39_01485, CIT39_07380, CIT39_08755, fabG (CIT39_12265), CIT39_21140, CIT39_22675, CIT39_24185, CIT39_26590, CIT39_26595, CIT39_27385, CIT39_28140.
3. (3R)-3-Hydroxybutanoyl-[acyl-carrier protein] => But-2-enoyl-[acyl-carrier protein]. (3R)-3-Hydroxybutanoyl-[acyl-carrier protein] <=> But-2-enoyl-[acyl-carrier protein] + H2O (R04428, EC 4.2.1.59). Catalysed by 3-hydroxyacyl-[acyl-carrier protein] dehydratase / trans-2-decenoyl-[acyl-carrier protein] isomerase: fabA (CIT39_13435), fabA (CIT39_30615); 3-hydroxyacyl-[acyl-carrier-protein] dehydratase: CIT39_11090, fabZ (CIT39_15985).
4. But-2-enoyl-[acyl-carrier protein] => Butyryl-[acp]. Butyryl-[acp] + NAD+ <=> But-2-enoyl-[acyl-carrier protein] + NADH + H+ (R04429, EC 1.3.1.9). Catalysed by enoyl-[acyl-carrier protein] reductase I: fabI (CIT39_06980), fabI (CIT39_30605). Alternatively: Butyryl-[acp] + NADP+ <=> But-2-enoyl-[acyl-carrier protein] + NADPH + H+ (R04430, EC 1.3.1.10). Catalysed by enoyl-[acyl-carrier protein] reductase I: fabI.
5. Butyryl-[acp] + Malonyl-[acyl-carrier protein] => 3-Oxohexanoyl-[acp]. Butyryl-[acp] + Malonyl-[acyl-carrier protein] <=> 3-Oxohexanoyl-[acp] + CO2 + Acyl-carrier protein (R04952, EC 2.3.1.179, 2.3.1.41). Catalysed by 3-oxoacyl-[acyl-carrier-protein] synthase I: fabB; 3-oxoacyl-[acyl-carrier-protein] synthase II: fabF, CIT39_11080, CIT39_11085.
6. 3-Oxohexanoyl-[acp] => (3R)-3-Hydroxyhexanoyl-[acyl-carrier protein]. (3R)-3-Hydroxyhexanoyl-[acyl-carrier protein] + NADP+ <=> 3-Oxohexanoyl-[acp] + NADPH + H+ (R04953, EC 1.1.1.100). Catalysed by 3-oxoacyl-[acyl-carrier protein] reductase: CIT39_00150, CIT39_00245, CIT39_01485, CIT39_07380, CIT39_08755, fabG, CIT39_21140, CIT39_22675, CIT39_24185, CIT39_26590, CIT39_26595, CIT39_27385, CIT39_28140.
7. (3R)-3-Hydroxyhexanoyl-[acyl-carrier protein] => trans-Hex-2-enoyl-[acp]. (3R)-3-Hydroxyhexanoyl-[acyl-carrier protein] <=> trans-Hex-2-enoyl-[acp] + H2O (R04954, EC 4.2.1.59). Catalysed by 3-hydroxyacyl-[acyl-carrier protein] dehydratase / trans-2-decenoyl-[acyl-carrier protein] isomerase: fabA; 3-hydroxyacyl-[acyl-carrier-protein] dehydratase: CIT39_11090, fabZ.
8. trans-Hex-2-enoyl-[acp] => Hexanoyl-[acp]. Hexanoyl-[acp] + NAD+ <=> trans-Hex-2-enoyl-[acp] + NADH + H+ (R04955, EC 1.3.1.9). Catalysed by enoyl-[acyl-carrier protein] reductase I: fabI. Alternatively: Hexanoyl-[acp] + NADP+ <=> trans-Hex-2-enoyl-[acp] + NADPH + H+ (R04956, EC 1.3.1.10). Catalysed by enoyl-[acyl-carrier protein] reductase I: fabI.
9. Hexanoyl-[acp] + Malonyl-[acyl-carrier protein] => 3-Oxooctanoyl-[acp]. Hexanoyl-[acp] + Malonyl-[acyl-carrier protein] <=> 3-Oxooctanoyl-[acp] + CO2 + Acyl-carrier protein (R04957, EC 2.3.1.179, 2.3.1.41). Catalysed by 3-oxoacyl-[acyl-carrier-protein] synthase I: fabB; 3-oxoacyl-[acyl-carrier-protein] synthase II: fabF, CIT39_11080, CIT39_11085.
10. 3-Oxooctanoyl-[acp] => (3R)-3-Hydroxyoctanoyl-[acyl-carrier protein]. (3R)-3-Hydroxyoctanoyl-[acyl-carrier protein] + NADP+ <=> 3-Oxooctanoyl-[acp] + NADPH + H+ (R04536, EC 1.1.1.100). Catalysed by 3-oxoacyl-[acyl-carrier protein] reductase: CIT39_00150, CIT39_00245, CIT39_01485, CIT39_07380, CIT39_08755, fabG, CIT39_21140, CIT39_22675, CIT39_24185, CIT39_26590, CIT39_26595, CIT39_27385, CIT39_28140.
11. (3R)-3-Hydroxyoctanoyl-[acyl-carrier protein] => trans-Oct-2-enoyl-[acp]. (3R)-3-Hydroxyoctanoyl-[acyl-carrier protein] <=> trans-Oct-2-enoyl-[acp] + H2O (R04537, EC 4.2.1.59). Catalysed by 3-hydroxyacyl-[acyl-carrier protein] dehydratase / trans-2-decenoyl-[acyl-carrier protein] isomerase: fabA; 3-hydroxyacyl-[acyl-carrier-protein] dehydratase: CIT39_11090, fabZ.
12. trans-Oct-2-enoyl-[acp] => Octanoyl-[acp]. Octanoyl-[acp] + NAD+ <=> trans-Oct-2-enoyl-[acp] + NADH + H+ (R04958, EC 1.3.1.9). Catalysed by enoyl-[acyl-carrier protein] reductase I: fabI. Alternatively: Octanoyl-[acp] + NADP+ <=> trans-Oct-2-enoyl-[acp] + NADPH + H+ (R04959, EC 1.3.1.10). Catalysed by enoyl-[acyl-carrier protein] reductase I: fabI.
13. Octanoyl-[acp] + Malonyl-[acyl-carrier protein] => 3-Oxodecanoyl-[acp]. Octanoyl-[acp] + Malonyl-[acyl-carrier protein] <=> 3-Oxodecanoyl-[acp] + CO2 + Acyl-carrier protein (R04960, EC 2.3.1.179, 2.3.1.41). Catalysed by 3-oxoacyl-[acyl-carrier-protein] synthase I: fabB; 3-oxoacyl-[acyl-carrier-protein] synthase II: fabF, CIT39_11080, CIT39_11085.
14. 3-Oxodecanoyl-[acp] => (3R)-3-Hydroxydecanoyl-[acyl-carrier protein]. (3R)-3-Hydroxydecanoyl-[acyl-carrier protein] + NADP+ <=> 3-Oxodecanoyl-[acp] + NADPH (R04534, EC 1.1.1.100). Catalysed by 3-oxoacyl-[acyl-carrier protein] reductase: CIT39_00150, CIT39_00245, CIT39_01485, CIT39_07380, CIT39_08755, fabG, CIT39_21140, CIT39_22675, CIT39_24185, CIT39_26590, CIT39_26595, CIT39_27385, CIT39_28140.
15. (3R)-3-Hydroxydecanoyl-[acyl-carrier protein] => trans-Dec-2-enoyl-[acp]. (3R)-3-Hydroxydecanoyl-[acyl-carrier protein] <=> trans-Dec-2-enoyl-[acp] + H2O (R04535, EC 4.2.1.59). Catalysed by 3-hydroxyacyl-[acyl-carrier protein] dehydratase / trans-2-decenoyl-[acyl-carrier protein] isomerase: fabA; 3-hydroxyacyl-[acyl-carrier-protein] dehydratase: CIT39_11090, fabZ.
16. trans-Dec-2-enoyl-[acp] => Decanoyl-[acp]. Decanoyl-[acp] + NAD+ <=> trans-Dec-2-enoyl-[acp] + NADH + H+ (R04961, EC 1.3.1.9). Catalysed by enoyl-[acyl-carrier protein] reductase I: fabI. Alternatively: Decanoyl-[acp] + NADP+ <=> trans-Dec-2-enoyl-[acp] + NADPH + H+ (R04962, EC 1.3.1.10). Catalysed by enoyl-[acyl-carrier protein] reductase I: fabI.
17. Decanoyl-[acp] + Malonyl-[acyl-carrier protein] => 3-Oxododecanoyl-[acp]. Decanoyl-[acp] + Malonyl-[acyl-carrier protein] <=> 3-Oxododecanoyl-[acp] + CO2 + Acyl-carrier protein (R04963, EC 2.3.1.179, 2.3.1.41). Catalysed by 3-oxoacyl-[acyl-carrier-protein] synthase I: fabB; 3-oxoacyl-[acyl-carrier-protein] synthase II: fabF, CIT39_11080, CIT39_11085.
18. 3-Oxododecanoyl-[acp] => (3R)-3-Hydroxydodecanoyl-[acyl-carrier protein]. (3R)-3-Hydroxydodecanoyl-[acyl-carrier protein] + NADP+ <=> 3-Oxododecanoyl-[acp] + NADPH + H+ (R04964, EC 1.1.1.100). Catalysed by 3-oxoacyl-[acyl-carrier protein] reductase: CIT39_00150, CIT39_00245, CIT39_01485, CIT39_07380, CIT39_08755, fabG, CIT39_21140, CIT39_22675, CIT39_24185, CIT39_26590, CIT39_26595, CIT39_27385, CIT39_28140.
19. (3R)-3-Hydroxydodecanoyl-[acyl-carrier protein] => trans-Dodec-2-enoyl-[acp]. (3R)-3-Hydroxydodecanoyl-[acyl-carrier protein] <=> trans-Dodec-2-enoyl-[acp] + H2O (R04965, EC 4.2.1.59). Catalysed by 3-hydroxyacyl-[acyl-carrier protein] dehydratase / trans-2-decenoyl-[acyl-carrier protein] isomerase: fabA; 3-hydroxyacyl-[acyl-carrier-protein] dehydratase: CIT39_11090, fabZ.
20. trans-Dodec-2-enoyl-[acp] => Dodecanoyl-[acyl-carrier protein]. Dodecanoyl-[acyl-carrier protein] + NAD+ <=> trans-Dodec-2-enoyl-[acp] + NADH + H+ (R04724, EC 1.3.1.9). Catalysed by enoyl-[acyl-carrier protein] reductase I: fabI. Alternatively: Dodecanoyl-[acyl-carrier protein] + NADP+ <=> trans-Dodec-2-enoyl-[acp] + NADPH + H+ (R04725, EC 1.3.1.10). Catalysed by enoyl-[acyl-carrier protein] reductase I: fabI.
21. Dodecanoyl-[acyl-carrier protein] + Malonyl-[acyl-carrier protein] => 3-Oxotetradecanoyl-[acp]. Dodecanoyl-[acyl-carrier protein] + Malonyl-[acyl-carrier protein] <=> 3-Oxotetradecanoyl-[acp] + CO2 + Acyl-carrier protein (R04726, EC 2.3.1.179, 2.3.1.41). Catalysed by 3-oxoacyl-[acyl-carrier-protein] synthase I: fabB; 3-oxoacyl-[acyl-carrier-protein] synthase II: fabF, CIT39_11080, CIT39_11085.
22. 3-Oxotetradecanoyl-[acp] => (3R)-3-Hydroxytetradecanoyl-[acyl-carrier protein]. (3R)-3-Hydroxytetradecanoyl-[acyl-carrier protein] + NADP+ <=> 3-Oxotetradecanoyl-[acp] + NADPH + H+ (R04566, EC 1.1.1.100). Catalysed by 3-oxoacyl-[acyl-carrier protein] reductase: CIT39_00150, CIT39_00245, CIT39_01485, CIT39_07380, CIT39_08755, fabG, CIT39_21140, CIT39_22675, CIT39_24185, CIT39_26590, CIT39_26595, CIT39_27385, CIT39_28140.
23. (3R)-3-Hydroxytetradecanoyl-[acyl-carrier protein] => trans-Tetradec-2-enoyl-[acp]. (3R)-3-Hydroxytetradecanoyl-[acyl-carrier protein] <=> trans-Tetradec-2-enoyl-[acp] + H2O (R04568, EC 4.2.1.59). Catalysed by 3-hydroxyacyl-[acyl-carrier protein] dehydratase / trans-2-decenoyl-[acyl-carrier protein] isomerase: fabA; 3-hydroxyacyl-[acyl-carrier-protein] dehydratase: CIT39_11090, fabZ.
24. trans-Tetradec-2-enoyl-[acp] => Tetradecanoyl-[acp]. Tetradecanoyl-[acp] + NAD+ <=> trans-Tetradec-2-enoyl-[acp] + NADH + H+ (R04966, EC 1.3.1.9). Catalysed by enoyl-[acyl-carrier protein] reductase I: fabI. Alternatively: Tetradecanoyl-[acp] + NADP+ <=> trans-Tetradec-2-enoyl-[acp] + NADPH + H+ (R04967, EC 1.3.1.10). Catalysed by enoyl-[acyl-carrier protein] reductase I: fabI.
25. Tetradecanoyl-[acp] + Malonyl-[acyl-carrier protein] => 3-Oxohexadecanoyl-[acp]. Tetradecanoyl-[acp] + Malonyl-[acyl-carrier protein] <=> 3-Oxohexadecanoyl-[acp] + CO2 + Acyl-carrier protein (R04968, EC 2.3.1.179, 2.3.1.41). Catalysed by 3-oxoacyl-[acyl-carrier-protein] synthase I: fabB; 3-oxoacyl-[acyl-carrier-protein] synthase II: fabF, CIT39_11080, CIT39_11085.
26. 3-Oxohexadecanoyl-[acp] => (3R)-3-Hydroxypalmitoyl-[acyl-carrier protein]. (3R)-3-Hydroxypalmitoyl-[acyl-carrier protein] + NADP+ <=> 3-Oxohexadecanoyl-[acp] + NADPH + H+ (R04543, EC 1.1.1.100). Catalysed by 3-oxoacyl-[acyl-carrier protein] reductase: CIT39_00150, CIT39_00245, CIT39_01485, CIT39_07380, CIT39_08755, fabG, CIT39_21140, CIT39_22675, CIT39_24185, CIT39_26590, CIT39_26595, CIT39_27385, CIT39_28140.
27. (3R)-3-Hydroxypalmitoyl-[acyl-carrier protein] => trans-Hexadec-2-enoyl-[acp]. (3R)-3-Hydroxypalmitoyl-[acyl-carrier protein] <=> trans-Hexadec-2-enoyl-[acp] + H2O (R04544, EC 4.2.1.59). Catalysed by 3-hydroxyacyl-[acyl-carrier protein] dehydratase / trans-2-decenoyl-[acyl-carrier protein] isomerase: fabA; 3-hydroxyacyl-[acyl-carrier-protein] dehydratase: CIT39_11090, fabZ.
28. trans-Hexadec-2-enoyl-[acp] => Hexadecanoyl-[acp]. Hexadecanoyl-[acp] + NAD+ <=> trans-Hexadec-2-enoyl-[acp] + NADH + H+ (R04969, EC 1.3.1.9). Catalysed by enoyl-[acyl-carrier protein] reductase I: fabI. Alternatively: Hexadecanoyl-[acp] + NADP+ <=> trans-Hexadec-2-enoyl-[acp] + NADPH + H+ (R04970, EC 1.3.1.10). Catalysed by enoyl-[acyl-carrier protein] reductase I: fabI.

beta-Oxidation (module M00087, complete in this genome):
1. Palmitoyl-CoA => trans-Hexadec-2-enoyl-CoA. Palmitoyl-CoA + FAD <=> trans-Hexadec-2-enoyl-CoA + FADH2 (R01279, EC 1.3.8.7, 1.3.99.-). Catalysed by acyl-CoA dehydrogenase: CIT39_00145, CIT39_00240, CIT39_03590, CIT39_03735, CIT39_08290, CIT39_08325, CIT39_08570, CIT39_10770, CIT39_11290, CIT39_18610, CIT39_22845, CIT39_24860, CIT39_29660, CIT39_29785; acyl-CoA dehydrogenase: CIT39_05390.
2. trans-Hexadec-2-enoyl-CoA <=> (S)-3-Hydroxyhexadecanoyl-CoA. (S)-3-Hydroxyhexadecanoyl-CoA <=> trans-Hexadec-2-enoyl-CoA + H2O (R04738, EC 4.2.1.17). Catalysed by enoyl-CoA hydratase: CIT39_08790; 3-hydroxyacyl-CoA dehydrogenase / enoyl-CoA hydratase / 3-hydroxybutyryl-CoA epimerase: CIT39_00655, CIT39_05400.
3. (S)-3-Hydroxyhexadecanoyl-CoA <=> 3-Oxopalmitoyl-CoA. (S)-3-Hydroxyhexadecanoyl-CoA + NAD+ <=> 3-Oxopalmitoyl-CoA + NADH + H+ (R04737, EC 1.1.1.35). Catalysed by 3-hydroxyacyl-CoA dehydrogenase / enoyl-CoA hydratase / 3-hydroxybutyryl-CoA epimerase: CIT39_00655, CIT39_05400; 3-hydroxyacyl-CoA dehydrogenase: CIT39_27065.
4. 3-Oxopalmitoyl-CoA <=> Tetradecanoyl-CoA + Acetyl-CoA. Reaction R03991. No gene is listed for this step.
5. Tetradecanoyl-CoA => trans-Tetradec-2-enoyl-CoA. Tetradecanoyl-CoA + FAD <=> trans-Tetradec-2-enoyl-CoA + FADH2 (R03990, EC 1.3.8.7, 1.3.99.-). Catalysed by acyl-CoA dehydrogenase: CIT39_00145, CIT39_00240, CIT39_03590, CIT39_03735, CIT39_08290, CIT39_08325, CIT39_08570, CIT39_10770, CIT39_11290, CIT39_18610, CIT39_22845, CIT39_24860, CIT39_29660, CIT39_29785; acyl-CoA dehydrogenase: CIT39_05390.
6. trans-Tetradec-2-enoyl-CoA <=> (S)-3-Hydroxytetradecanoyl-CoA. (S)-3-Hydroxytetradecanoyl-CoA <=> trans-Tetradec-2-enoyl-CoA + H2O (R04740, EC 4.2.1.17). Catalysed by enoyl-CoA hydratase: CIT39_08790; 3-hydroxyacyl-CoA dehydrogenase / enoyl-CoA hydratase / 3-hydroxybutyryl-CoA epimerase: CIT39_00655, CIT39_05400.
7. (S)-3-Hydroxytetradecanoyl-CoA <=> 3-Oxotetradecanoyl-CoA. (S)-3-Hydroxytetradecanoyl-CoA + NAD+ <=> 3-Oxotetradecanoyl-CoA + NADH (R04739, EC 1.1.1.35). Catalysed by 3-hydroxyacyl-CoA dehydrogenase / enoyl-CoA hydratase / 3-hydroxybutyryl-CoA epimerase: CIT39_00655, CIT39_05400; 3-hydroxyacyl-CoA dehydrogenase: CIT39_27065.
8. 3-Oxotetradecanoyl-CoA <=> Lauroyl-CoA + Acetyl-CoA. Reaction R03858. No gene is listed for this step.
9. Lauroyl-CoA => 2-trans-Dodecenoyl-CoA. Lauroyl-CoA + FAD <=> 2-trans-Dodecenoyl-CoA + FADH2 (R03857, EC 1.3.8.7, 1.3.99.-). Catalysed by acyl-CoA dehydrogenase: CIT39_00145, CIT39_00240, CIT39_03590, CIT39_03735, CIT39_08290, CIT39_08325, CIT39_08570, CIT39_10770, CIT39_11290, CIT39_18610, CIT39_22845, CIT39_24860, CIT39_29660, CIT39_29785; acyl-CoA dehydrogenase: CIT39_05390.
10. 2-trans-Dodecenoyl-CoA <=> (S)-3-Hydroxydodecanoyl-CoA. (S)-3-Hydroxydodecanoyl-CoA <=> 2-trans-Dodecenoyl-CoA + H2O (R04170, EC 4.2.1.17). Catalysed by enoyl-CoA hydratase: CIT39_08790; 3-hydroxyacyl-CoA dehydrogenase / enoyl-CoA hydratase / 3-hydroxybutyryl-CoA epimerase: CIT39_00655, CIT39_05400.
11. (S)-3-Hydroxydodecanoyl-CoA <=> 3-Oxododecanoyl-CoA. (S)-3-Hydroxydodecanoyl-CoA + NAD+ <=> 3-Oxododecanoyl-CoA + NADH + H+ (R04741, EC 1.1.1.35). Catalysed by 3-hydroxyacyl-CoA dehydrogenase / enoyl-CoA hydratase / 3-hydroxybutyryl-CoA epimerase: CIT39_00655, CIT39_05400; 3-hydroxyacyl-CoA dehydrogenase: CIT39_27065.
12. 3-Oxododecanoyl-CoA <=> Decanoyl-CoA + Acetyl-CoA. Reaction R04742. No gene is listed for this step.
13. Decanoyl-CoA => trans-Dec-2-enoyl-CoA. Decanoyl-CoA + FAD <=> trans-Dec-2-enoyl-CoA + FADH2 (R04754, EC 1.3.8.7, 1.3.99.-). Catalysed by acyl-CoA dehydrogenase: CIT39_00145, CIT39_00240, CIT39_03590, CIT39_03735, CIT39_08290, CIT39_08325, CIT39_08570, CIT39_10770, CIT39_11290, CIT39_18610, CIT39_22845, CIT39_24860, CIT39_29660, CIT39_29785; acyl-CoA dehydrogenase: CIT39_05390.
14. trans-Dec-2-enoyl-CoA <=> (S)-Hydroxydecanoyl-CoA. (S)-Hydroxydecanoyl-CoA <=> trans-Dec-2-enoyl-CoA + H2O (R04744, EC 4.2.1.17). Catalysed by enoyl-CoA hydratase: CIT39_08790; 3-hydroxyacyl-CoA dehydrogenase / enoyl-CoA hydratase / 3-hydroxybutyryl-CoA epimerase: CIT39_00655, CIT39_05400.
15. (S)-Hydroxydecanoyl-CoA <=> 3-Oxodecanoyl-CoA. (S)-Hydroxydecanoyl-CoA + NAD+ <=> 3-Oxodecanoyl-CoA + NADH + H+ (R04743, EC 1.1.1.35). Catalysed by 3-hydroxyacyl-CoA dehydrogenase: CIT39_27065.
16. 3-Oxodecanoyl-CoA <=> Octanoyl-CoA + Acetyl-CoA. Reaction R03778. No gene is listed for this step.
17. Octanoyl-CoA => trans-Oct-2-enoyl-CoA. Octanoyl-CoA + FAD <=> trans-Oct-2-enoyl-CoA + FADH2 (R03777, EC 1.3.8.7, 1.3.99.-). Catalysed by acyl-CoA dehydrogenase: CIT39_00145, CIT39_00240, CIT39_03590, CIT39_03735, CIT39_08290, CIT39_08325, CIT39_08570, CIT39_10770, CIT39_11290, CIT39_18610, CIT39_22845, CIT39_24860, CIT39_29660, CIT39_29785; acyl-CoA dehydrogenase: CIT39_05390.
18. trans-Oct-2-enoyl-CoA <=> (S)-3-Hydroxyoctanoyl-CoA. (S)-3-Hydroxyoctanoyl-CoA <=> trans-Oct-2-enoyl-CoA + H2O (R04746, EC 4.2.1.17). Catalysed by enoyl-CoA hydratase: CIT39_08790; 3-hydroxyacyl-CoA dehydrogenase / enoyl-CoA hydratase / 3-hydroxybutyryl-CoA epimerase: CIT39_00655, CIT39_05400.
19. (S)-3-Hydroxyoctanoyl-CoA <=> 3-Oxooctanoyl-CoA. (S)-3-Hydroxyoctanoyl-CoA + NAD+ <=> 3-Oxooctanoyl-CoA + NADH + H+ (R04745, EC 1.1.1.35). Catalysed by 3-hydroxyacyl-CoA dehydrogenase / enoyl-CoA hydratase / 3-hydroxybutyryl-CoA epimerase: CIT39_00655, CIT39_05400; 3-hydroxyacyl-CoA dehydrogenase: CIT39_27065.
20. 3-Oxooctanoyl-CoA <=> Hexanoyl-CoA + Acetyl-CoA. Reaction R04747. No gene is listed for this step.
21. Hexanoyl-CoA => trans-Hex-2-enoyl-CoA. Hexanoyl-CoA + FAD <=> trans-Hex-2-enoyl-CoA + FADH2 (R04751, EC 1.3.8.7, 1.3.99.-). Catalysed by acyl-CoA dehydrogenase: CIT39_00145, CIT39_00240, CIT39_03590, CIT39_03735, CIT39_08290, CIT39_08325, CIT39_08570, CIT39_10770, CIT39_11290, CIT39_18610, CIT39_22845, CIT39_24860, CIT39_29660, CIT39_29785; acyl-CoA dehydrogenase: CIT39_05390.
22. trans-Hex-2-enoyl-CoA <=> (S)-Hydroxyhexanoyl-CoA. (S)-Hydroxyhexanoyl-CoA <=> trans-Hex-2-enoyl-CoA + H2O (R04749, EC 4.2.1.17). Catalysed by enoyl-CoA hydratase: CIT39_08790; 3-hydroxyacyl-CoA dehydrogenase / enoyl-CoA hydratase / 3-hydroxybutyryl-CoA epimerase: CIT39_00655, CIT39_05400.
23. (S)-Hydroxyhexanoyl-CoA <=> 3-Oxohexanoyl-CoA. (S)-Hydroxyhexanoyl-CoA + NAD+ <=> 3-Oxohexanoyl-CoA + NADH + H+ (R04748, EC 1.1.1.35). Catalysed by 3-hydroxyacyl-CoA dehydrogenase / enoyl-CoA hydratase / 3-hydroxybutyryl-CoA epimerase: CIT39_00655, CIT39_05400; 3-hydroxyacyl-CoA dehydrogenase: CIT39_27065.
24. 3-Oxohexanoyl-CoA <=> Butanoyl-CoA + Acetyl-CoA. Acetyl-CoA + Butanoyl-CoA <=> CoA + 3-Oxohexanoyl-CoA (R01177, EC 2.3.1.9). Catalysed by acetyl-CoA C-acetyltransferase: CIT39_00650, CIT39_01375, CIT39_02855, CIT39_05395, CIT39_08265, CIT39_11600, CIT39_11705, CIT39_18045, CIT39_22030, CIT39_27055, CIT39_33035.
25. Butanoyl-CoA <=> Crotonoyl-CoA. Butanoyl-CoA + FAD <=> FADH2 + Crotonoyl-CoA (R01175, EC 1.3.8.7, 1.3.99.-). Catalysed by acyl-CoA dehydrogenase: CIT39_00145, CIT39_00240, CIT39_03590, CIT39_03735, CIT39_08290, CIT39_08325, CIT39_08570, CIT39_10770, CIT39_11290, CIT39_18610, CIT39_22845, CIT39_24860, CIT39_29660, CIT39_29785; acyl-CoA dehydrogenase: CIT39_05390.
26. Crotonoyl-CoA <=> (S)-3-Hydroxybutanoyl-CoA. (S)-3-Hydroxybutanoyl-CoA <=> Crotonoyl-CoA + H2O (R03026, EC 4.2.1.17). Catalysed by enoyl-CoA hydratase: CIT39_08790; 3-hydroxyacyl-CoA dehydrogenase / enoyl-CoA hydratase / 3-hydroxybutyryl-CoA epimerase: CIT39_00655, CIT39_05400.
27. (S)-3-Hydroxybutanoyl-CoA <=> Acetoacetyl-CoA. (S)-3-Hydroxybutanoyl-CoA + NAD+ <=> Acetoacetyl-CoA + NADH + H+ (R01975, EC 1.1.1.35). Catalysed by 3-hydroxyacyl-CoA dehydrogenase / enoyl-CoA hydratase / 3-hydroxybutyryl-CoA epimerase: CIT39_00655, CIT39_05400; 3-hydroxyacyl-CoA dehydrogenase: CIT39_27065.
28. Acetoacetyl-CoA <=> Acetyl-CoA. 2 Acetyl-CoA <=> CoA + Acetoacetyl-CoA (R00238, EC 2.3.1.9). Catalysed by acetyl-CoA C-acetyltransferase: CIT39_00650, CIT39_01375, CIT39_02855, CIT39_05395, CIT39_08265, CIT39_11600, CIT39_11705, CIT39_18045, CIT39_22030, CIT39_27055, CIT39_33035.

Fatty acid biosynthesis, initiation (module M00082, complete in this genome):
1. Acetyl-CoA => Malonyl-CoA. ATP + Acetyl-CoA + HCO3- <=> ADP + Orthophosphate + Malonyl-CoA (R00742, EC 6.4.1.2). Catalysed by acetyl-CoA carboxylase, biotin carboxylase subunit: accC (CIT39_13230); acetyl-CoA carboxylase carboxyl transferase subunit alpha: CIT39_33245; acetyl-CoA carboxylase carboxyl transferase subunit beta: accD (CIT39_30745); acetyl-CoA carboxylase biotin carboxyl carrier protein: accB (CIT39_13235).
2. Malonyl-CoA => Malonyl-[acyl-carrier protein]. Malonyl-CoA + Acyl-carrier protein <=> CoA + Malonyl-[acyl-carrier protein] (R01626, EC 2.3.1.39). Catalysed by [acyl-carrier-protein] S-malonyltransferase: CIT39_10690, fabD (CIT39_12260).
3. From the substrate of step 1: Acetyl-CoA => Acetyl-[acyl-carrier protein]. Reaction R01624. No gene is listed for this step.
4. Acetyl-[acyl-carrier protein] + Malonyl-[acyl-carrier protein] => Acetoacetyl-[acp]. Reaction R04355 (fabB, fabF, CIT39_11080, CIT39_11085), as in step 1 of module M00083.
- Alternative to steps 3-4: Acetyl-CoA + Malonyl-[acyl-carrier protein] => Acetoacetyl-[acp]. Acetyl-CoA + Malonyl-[acyl-carrier protein] <=> Acetoacetyl-[acp] + CoA + CO2 (R10707, EC 2.3.1.180). Catalysed by 3-oxoacyl-[acyl-carrier-protein] synthase III: CIT39_16665.

Further reactions:
- Hexadecanoic acid => Palmitoyl-CoA. ATP + Hexadecanoic acid + CoA <=> AMP + Palmitoyl-CoA + Diphosphate (R01280, EC 6.2.1.3). Catalysed by long-chain-fatty-acid---CoA ligase: CIT39_21070, pimA (CIT39_27060), CIT39_27590, CIT39_27750, CIT39_27890, CIT39_29595.
- Hexadecanoyl-[acp] => 3-Oxostearoyl-[acp]. Hexadecanoyl-[acp] + Malonyl-[acyl-carrier protein] <=> 3-Oxostearoyl-[acp] + Acyl-carrier protein + CO2 (R07762, EC 2.3.1.179, 2.3.1.41). Catalysed by 3-oxoacyl-[acyl-carrier-protein] synthase I: fabB; 3-oxoacyl-[acyl-carrier-protein] synthase II: fabF, CIT39_11080, CIT39_11085.
- 3-Oxostearoyl-[acp] => (3R)-3-Hydroxyoctadecanoyl-[acyl-carrier protein]. 3-Oxostearoyl-[acp] + NADPH + H+ <=> (3R)-3-Hydroxyoctadecanoyl-[acyl-carrier protein] + NADP+ (R07763, EC 1.1.1.100). Catalysed by 3-oxoacyl-[acyl-carrier protein] reductase: CIT39_00150, CIT39_00245, CIT39_01485, CIT39_07380, CIT39_08755, fabG, CIT39_21140, CIT39_22675, CIT39_24185, CIT39_26590, CIT39_26595, CIT39_27385, CIT39_28140.
- (3R)-3-Hydroxyoctadecanoyl-[acyl-carrier protein] => (2E)-Octadecenoyl-[acp]. (3R)-3-Hydroxyoctadecanoyl-[acyl-carrier protein] <=> (2E)-Octadecenoyl-[acp] + H2O (R07764, EC 2.3.1.-, 4.2.1.-). Catalysed by 3-hydroxyacyl-[acyl-carrier-protein] dehydratase: CIT39_11090, fabZ.
- (2E)-Octadecenoyl-[acp] => Octadecanoyl-[acyl-carrier protein]. (2E)-Octadecenoyl-[acp] + NADH + H+ <=> Octadecanoyl-[acyl-carrier protein] + NAD+ (R07765, EC 1.3.1.9). Catalysed by enoyl-[acyl-carrier protein] reductase I: fabI.
- Links Stearoyl-CoA and Oleoyl-CoA. Stearoyl-CoA + 2 Ferrocytochrome b5 + Oxygen + 2 H+ <=> Oleoyl-CoA + 2 Ferricytochrome b5 + 2 H2O (R02222, EC 1.14.19.1). Catalysed by stearoyl-CoA desaturase (Delta-9 desaturase): CIT39_13725, CIT39_26070.

Modules complete in this genome:
- beta-Oxidation, acyl-CoA synthesis (M00086)
- Fatty acid biosynthesis, initiation (M00082)
- Fatty acid biosynthesis, elongation (M00083)
- beta-Oxidation (M00087)
